filtered-Reactions.tbl (DriesClose/Validation-PaRMMoSaHN): tunicamycin biosynthesis
Organism: an organism or community that the file does not name
15 reactions and 1 gene.

reaction | equation | compartment | EC | gene rule | PMID
NAD+ phosphohydrolase | H2O + NAD => 2 H+ + AMP + Nicotinamide ribonucleotide | cytosol | 3.6.1.23, 3.6.1.9, 3.6.1.19 | BPNJPA_14830 | -
FAD nucleotidohydrolase | H2O + FAD => 2 H+ + AMP + FMN | cytosol | 3.6.1.23, 3.6.1.9, 3.6.1.19 | BPNJPA_14830 | -
UDP-glucose glucophosphohydrolase | H2O + UDP-glucose => 2 H+ + UMP + Glucose-1-phosphate | cytosol | 3.6.1.23, 3.6.1.9, 3.6.1.19 | BPNJPA_14830 | -
GTP diphosphohydrolase (diphosphate-forming) | H2O + GTP => 2 H+ + PPi + GMP | cytosol | 3.6.1.23, 3.6.1.9, 3.6.1.19 | BPNJPA_14830 | -
3'-phosphoadenylyl-sulfate sulfohydrolase | H2O + 3-phosphoadenylylsulfate => 2 H+ + Adenosine 3-5-bisphosphate + Sulfate | cytosol | 3.6.1.23, 3.6.1.9, 3.6.1.19 | BPNJPA_14830 | -
Uridine triphosphate pyrophosphohydrolase | H2O + UTP => 2 H+ + PPi + UMP | cytosol | 3.6.1.23, 3.6.1.9, 3.6.1.19 | BPNJPA_14830 | -
Inosine 5'-triphosphate pyrophosphohydrolase | H2O + ITP => 2 H+ + PPi + IMP | cytosol | 3.6.1.23, 3.6.1.9, 3.6.1.19 | BPNJPA_14830 | -
2'-Deoxyguanosine 5'-triphosphate diphosphohydrolase | H2O + dGTP => 2 H+ + PPi + dGMP | cytosol | 3.6.1.23, 3.6.1.9, 3.6.1.19 | BPNJPA_14830 | -
dUTP nucleotidohydrolase | H2O + dUTP => 2 H+ + PPi + dUMP | cytosol | 3.6.1.23, 3.6.1.9, 3.6.1.19 | BPNJPA_14830 | -
XTP pyrophosphohydrolase | H2O + XTP => 2 H+ + PPi + XMP | cytosol | 3.6.1.23, 3.6.1.9, 3.6.1.19 | BPNJPA_14830 | -
Deamino-NAD+ nucleotidohydrolase | H2O + Deamido-NAD => 2 H+ + AMP + Nicotinate ribonucleotide | cytosol | 3.6.1.23, 3.6.1.9, 3.6.1.19 | BPNJPA_14830 | -
Dephospho-CoA nucleotidohydrolase | H2O + Dephospho-CoA => 2 H+ + AMP + Phosphopantetheine | cytosol | 3.6.1.23, 3.6.1.9, 3.6.1.19 | BPNJPA_14830 | -
2'-Deoxyinosine-5'-triphosphate pyrophosphohydrolase | H2O + dITP => 2 H+ + PPi + dIMP | cytosol | 3.6.1.23, 3.6.1.9, 3.6.1.19 | BPNJPA_14830 | -
Dinucleotide nucleotidohydrolase | H2O + Dinucleotide => 2 Mononucleotide | cytosol | 3.6.1.23, 3.6.1.9, 3.6.1.19 | BPNJPA_14830 | -
inosine triphosphate pyrophosphatase | H2O + 6-Thioinosine-5'-triphosphate => H+ + PPi + 6-Thioinosine 5'-monophosphate | cytosol | 3.6.1.23, 3.6.1.9, 3.6.1.19 | BPNJPA_14830 | -